One subsystem of ModelinRefCondition_lipidAds_c (bgoli/cbmpy-dev), a genome-scale metabolic model of an organism or community that the file does not name: 3 reactions.
The model file names no subsystems; reactions are grouped by the subsystem or pathway that their identifiers have in BiGG, VMH, KEGG or MetaCyc, so a group may be only a fragment of its pathway.

reaction | equation | compartment | EC | gene rule | PMID
methylglyoxal synthase | Dihydroxyacetone phosphate -> Phosphate + Methylglyoxal | cytosol | 4.2.3.3 | - | -
lactoylglutathione lyase | Reduced glutathione + Methylglyoxal <-> (R)-S-Lactoylglutathione | cytosol | 4.4.1.5 | - | -
hydroxyacylglutathione hydrolase | H2O + (R)-S-Lactoylglutathione -> H+ + Reduced glutathione + D-Lactate | cytosol | 3.1.2.6 | - | -

Subsystem: Methylglyoxal Metabolism